Nucleotide interconversion in Acinetobacter baumannii AB 908 12
Subsystem of AGORA2 Acinetobacter baumannii AB 908 12, a genome-scale metabolic model of Acinetobacter baumannii AB 908 12, version 2.01. It holds 56 reactions and 35 genes.

1. Adenylate Kinase (ADK1), EC 2.7.4.3
   AMP + ATP ⇌ 2 ADP  (cytosol)
   Genes: 1221266.3.1635_17.peg

2. adenylate kinase (Inorganic triphosphate) (ADK2), EC 2.7.4.3
   AMP + triphosphate(5-) ⇌ ADP + Diphosphate  (cytosol)
   Genes: B762_RS0108440

3. Adentylate Kinase (GTP) (ADK3), EC 2.7.4.10, 2.7.4.4
   AMP + GTP ⇌ ADP + GDP  (cytosol)
   Genes: 1221266.3.1635_17.peg

4. Adenylate Cyclase (ADNCYC), EC 4.6.1.1
   ATP → 3,5-cyclic AMP(1-) + Diphosphate  (cytosol)
   Genes: (B762_RS0105930 or B762_RS0116730) or (B762_RS0105930 or B762_RS0116730)

5. ADPribose Diphosphatase (ADPRDP), EC 3.6.1.13
   ADPribose + H2O → AMP + 2 H+ + alpha-D-Ribose 5-phosphate  (cytosol)
   Genes: B762_RS0103625 or B762_RS0117910

6. Adenylosuccinate Synthase (ADSS), EC 6.3.4.4
   L-aspartate + GTP + IMP → N6-(1,2-Dicarboxyethyl)-AMP + GDP + 2 H+ + phosphate  (cytosol)
   Genes: 1221266.3.2564.peg

7. Ap4A hydrolase (AP4AH), EC 3.6.1.41
   P(1),P(4)-bis(5-adenosyl) tetraphosphate(4-) + H2O → 2 ADP + 2 H+  (cytosol)
   Genes: B762_RS0112230

8. 3, 5-Bisphosphate Nucleotidase (BPNT), EC 3.1.3.7, 3.1.3.97
   H2O + adenosine 3,5-bismonophosphate(4-) → AMP + phosphate  (cytosol)
   Genes: B762_RS0116680

9. Cytidylate Kinase (CMP) (CYTK1), EC 2.7.4.14, 2.7.4.25
   ATP + CMP ⇌ ADP + CDP  (cytosol)
   Genes: B762_RS0116555

10. adenylate kinase (CTP) (ADK5)
   AMP + CTP ⇌ ADP + CDP  (cytosol)
   Genes: 1221266.3.1635_17.peg

11. Nucleoside-Diphosphate Kinase (ATP:CDP) (NDPK3), EC 2.7.4.6
   ATP + CDP ⇌ ADP + CTP  (cytosol)
   Genes: B762_RS0105785

12. dCTP deaminase (DCTPD2), EC 3.5.4.13
   CTP + H2O + H+ → Ammonium + UTP  (cytosol)
   Genes: B762_RS0117650

13. CTP Synthase (NH3) (CTPS1), EC 6.3.4.2
   ATP + Ammonium + UTP → ADP + CTP + 2 H+ + phosphate  (cytosol)
   Genes: B762_RS0107685

14. Nucleoside-Diphosphate Kinase (ATP:UDP) (NDPK2), EC 2.7.4.6
   ATP + UDP ⇌ ADP + UTP  (cytosol)
   Genes: 1221266.3.1117_16.peg

15. Uridine triphosphate:AMP phosphotransferase (UTPATPT), EC 2.7.4.10
   AMP + UTP ⇌ ADP + UDP  (cytosol)
   Genes: 1221266.3.1635_17.peg

16. Ribonucleoside-Diphosphate Reductase (CDP) (RNDR3), EC 1.17.4.1
   CDP + Reduced thioredoxin → dCDP + H2O + Oxidized thioredoxin  (cytosol)
   Genes: (B762_RS0100320 or B762_RS0119545) or (B762_RS0119540 or B762_RS0100310)

17. adenylate kinase (dCTP) (ADK8)
   AMP + dCTP ⇌ ADP + dCDP  (cytosol)
   Genes: 1221266.3.1635_17.peg

18. Cytidylate Kinase (dCMP) (CYTK2), EC 2.7.4.13, 2.7.4.14, 2.7.4.25
   ATP + dCMP ⇌ ADP + dCDP  (cytosol)
   Genes: B762_RS0116555

19. Nucleoside-Diphosphate Kinase (ATP:dCDP) (NDPK7), EC 2.7.4.6
   ATP + dCDP ⇌ ADP + dCTP  (cytosol)
   Genes: B762_RS0105785

20. dCTP deaminase (DCTPD), EC 3.5.4.13
   dCTP + H2O + H+ → dUTP + Ammonium  (cytosol)
   Genes: B762_RS0117650

21. adenylate kinase (dUTP) (ADK11)
   AMP + dUTP ⇌ ADP + dUDP  (cytosol)
   Genes: 1221266.3.1635_17.peg

22. Nucleoside-Diphosphate Kinase (ATP:dUDP) (NDPK6), EC 2.7.4.6
   ATP + dUDP ⇌ ADP + dUTP  (cytosol)
   Genes: B762_RS0105785

23. Deoxyguanylate Kinase (dGMP:ATP) (DGK1), EC 2.7.4.12, 2.7.4.13, 2.7.4.8
   ATP + dGMP ⇌ ADP + dGDP  (cytosol)
   Genes: B762_RS0106545 or B762_RS0119400

24. adenylate kinase (dGTP) (ADK9)
   AMP + dGTP ⇌ ADP + dGDP  (cytosol)
   Genes: 1221266.3.1635_17.peg

25. Nucleoside-Diphosphate Kinase (ATP:dGDP) (NDPK5), EC 2.7.4.6
   ATP + dGDP ⇌ ADP + dGTP  (cytosol)
   Genes: B762_RS0105785

26. Deoxyuridine Phosphorylase (DURIPP), EC 2.4.2.1, 2.4.2.2, 2.4.2.3, 2.4.2.4
   Deoxyuridine + phosphate ⇌ 2-Deoxy-D-ribose 1-phosphate + uracil  (cytosol)
   Genes: B762_RS0101065

27. hypoxanthine dehydrogenase (HXAND), EC 1.17.1.4
   H2O + Hypoxanthine + NAD+ → H+ + NADH + Xanthine  (cytosol)
   Genes: B762_RS0118315 or B762_RS0118320 or B762_RS0118320

28. Purine-Nucleoside Phosphorylase (Xanthosine) (PUNP7), EC 2.4.2.-, 2.4.2.1
   phosphate + xanthosine ⇌ alpha-D-Ribose 1-phosphate + Xanthine  (cytosol)
   Genes: B762_RS0101065

29. Purine-Nucleoside Phosphorylase (Adenosine) (PUNP1), EC 2.4.2.1
   Adenosine + phosphate ⇌ Adenine + alpha-D-Ribose 1-phosphate  (cytosol)
   Genes: B762_RS0101065

30. IMP Dehydrogenase (IMPD), EC 1.1.1.205
   H2O + IMP + NAD+ → H+ + NADH + Xanthosine 5-phosphate  (cytosol)
   Genes: 1221266.3.2430_19.peg

31. GMP Synthase (GMPS2), EC 6.3.5.2
   ATP + L-glutamine + H2O + Xanthosine 5-phosphate → AMP + L-glutamate + GMP + 2 H+ + Diphosphate  (cytosol)
   Genes: 1221266.3.296_17.peg

32. Guanylate Kinase (GMP:ATP) (GK1), EC 2.7.4.8
   ATP + GMP ⇌ ADP + GDP  (cytosol)
   Genes: B762_RS0119400 or B762_RS0106545

33. guanylate kinase (GMPdATP) (GK2), EC 2.7.4.8
   dATP + GMP ⇌ dADP + GDP  (cytosol)
   Genes: B762_RS0106545 or B762_RS0119400

34. adenylate kinase (dATP) (ADK7)
   AMP + dATP ⇌ ADP + dADP  (cytosol)
   Genes: 1221266.3.1635_17.peg

35. Nucleoside-Diphosphate Kinase (ATP:dADP) (NDPK8), EC 2.7.4.6
   ATP + dADP ⇌ ADP + dATP  (cytosol)
   Genes: B762_RS0105785

36. ATP:AMP Phosphotransferase Ec:2.7.4.11 (r0345)
   ATP + dAMP(2-) ⇌ ADP + dADP  (cytosol)
   Genes: B762_RS0108440

37. 5-Nucleotidase (GMP) (NTD9), EC 3.1.3.5
   GMP + H2O → Guanosine + phosphate  (cytosol)
   Genes: B762_RS0110715

38. 5-Nucleotidase (XMP) (NTD10), EC 3.1.3.5
   H2O + Xanthosine 5-phosphate → phosphate + xanthosine  (cytosol)
   Genes: B762_RS0110715

39. Nucleoside-Diphosphate Kinase (ATP:GDP) (NDPK1), EC 2.7.4.6
   ATP + GDP ⇌ ADP + GTP  (cytosol)
   Genes: B762_RS0105785

40. 5-Nucleotidase (dAMP) (NTD6), EC 3.1.3.5, 3.1.3.89
   dAMP(2-) + H2O → 2-deoxyadenosine + phosphate  (cytosol)
   Genes: B762_RS0110715

41. Deoxyadenosine Deaminase (DADA), EC 3.5.4.4
   2-deoxyadenosine + H2O + H+ → Deoxyinosine + Ammonium  (cytosol)
   Genes: B762_RS0111415 or B762_RS0100560

42. 5-Nucleotidase (AMP) (NTD7), EC 3.1.3.5
   AMP + H2O → Adenosine + phosphate  (cytosol)
   Genes: B762_RS0110715

43. 5-Nucleotidase (dGMP) (NTD8), EC 3.1.3.5, 3.1.3.89
   dGMP + H2O → Deoxyguanosine + phosphate  (cytosol)
   Genes: B762_RS0110715

44. guanosine-3,5-bis(diphosphate) 3-diphosphatase (PPGPPDP), EC 3.1.7.2
   H2O + Guanosine 3,5-bis(diphosphate) → GDP + Diphosphate  (cytosol)
   Genes: B762_RS0106555 or B762_RS0108785

45. Ribonucleoside-Diphosphate Reductase (ADP) (RNDR1), EC 1.17.4.1
   ADP + Reduced thioredoxin → dADP + H2O + Oxidized thioredoxin  (cytosol)
   Genes: (B762_RS0119545 or B762_RS0100320) or (B762_RS0100310 or B762_RS0119540)

46. Ribonucleoside-Diphosphate Reductase (GDP) (RNDR2), EC 1.17.4.1
   GDP + Reduced thioredoxin → dGDP + H2O + Oxidized thioredoxin  (cytosol)
   Genes: (B762_RS0119545 or B762_RS0100320) or (B762_RS0100310 or B762_RS0119540)

47. Ribonucleoside-Diphosphate Reductase (UDP) (RNDR4), EC 1.17.4.1
   Reduced thioredoxin + UDP → dUDP + H2O + Oxidized thioredoxin  (cytosol)
   Genes: (B762_RS0119545 or B762_RS0100320) or (B762_RS0100310 or B762_RS0119540)

48. Sulfate Adenylyltransferase (SADT), EC 2.7.7.4
   ATP + H+ + sulfate → 5-adenylyl sulfate(2-) + Diphosphate  (cytosol)
   Genes: 1221266.3.1612_10.peg or 1221266.3.1613_9.peg

49. Adenylyl-Sulfate Kinase (ADSK), EC 2.7.1.25
   5-adenylyl sulfate(2-) + ATP → ADP + H+ + Phosphoadenosine phosphosulfate  (cytosol)
   Genes: 1221266.3.1613_9.peg

50. Thymidylate Synthase (TMDS), EC 2.1.1.45
   dUMP + 5,10-Methylenetetrahydrofolate → 7,8-Dihydrofolate + dTMP  (cytosol)
   Genes: 1221266.3.1078_20.peg

51. DTMP Kinase (DTMPK), EC 2.7.4.12, 2.7.4.13, 2.7.4.9
   ATP + dTMP → ADP + dTDP  (cytosol)
   Genes: B762_RS0115175 or B762_RS0109285

52. adenylate kinase (dTTP) (ADK10)
   AMP + dTTP ⇌ ADP + dTDP  (cytosol)
   Genes: 1221266.3.1635_17.peg

53. Nucleoside-Diphosphate Kinase (ATP:dTDP) (NDPK4), EC 2.7.4.6
   ATP + dTDP ⇌ ADP + dTTP  (cytosol)
   Genes: B762_RS0105785

54. UMP Kinase (UMPK), EC 2.7.4.14, 2.7.4.22, 2.7.4.4
   ATP + UMP ⇌ ADP + UDP  (cytosol)

55. ITPcytidine 5-phosphotransferase (CYTDK3), EC 2.7.4.14
   Cytidine + ITP(3-) → CMP + H+ + IDP(3-)  (cytosol)
   Genes: B762_RS0116555

56. Nucleoside-Diphosphate Kinase (ATP:IDP) (NDPK9), EC 2.7.4.6
   ATP + IDP(3-) ⇌ ADP + ITP(3-)  (cytosol)
   Genes: B762_RS0105785

Genes: 1221266.3.1635_17.peg, B762_RS0108440, B762_RS0105930, B762_RS0116730, B762_RS0103625, B762_RS0117910, 1221266.3.1613_9.peg, 1221266.3.2564.peg, B762_RS0112230, B762_RS0116680, B762_RS0107685, B762_RS0116555, B762_RS0111415, B762_RS0100560, B762_RS0117650, B762_RS0106545, B762_RS0119400, B762_RS0115175, B762_RS0109285, B762_RS0101065, 1221266.3.296_17.peg, B762_RS0118315, B762_RS0118320, 1221266.3.2430_19.peg, B762_RS0105785, 1221266.3.1117_16.peg, B762_RS0110715, B762_RS0106555, B762_RS0108785, B762_RS0119545, B762_RS0100320, B762_RS0100310, B762_RS0119540, 1221266.3.1612_10.peg, 1221266.3.1078_20.peg